1496.3077.PATRIC.KEGGprot.bhi (csbl/cdifficile_diet_interactions): Pyruvate metabolism
Organism: an organism or community that the file does not name
9 reactions and 29 genes.
The model file names no subsystems; reactions are grouped by the subsystem or pathway that their identifiers have in BiGG, VMH, KEGG or MetaCyc, so a group may be only a fragment of its pathway.
The model names genes by KEGG entries, such as hals:D7D81_11320. These are probably homologs, not this organism's own genes.

1. Glyoxalase Ii, EC 3.1.2.6
   (R)-S-Lactoylglutathione + H2O <-> GSH + D-Lactate + H+  (cytosol)
   Genes: haxi:HAALTHF_35130n or hals:D7D81_11320 or asul:DFR86_10350 or amal:I607_02915 or roc:HF520_14930 or ckl:CKL_3322 or paej:H70737_11670 or cdf:CD630_27420 or mhaz:BHR79_00365 or dpi:BN4_11624 or sdp:NCTC12225_02604 or aaq:AOC05_04190 or cck:Ccar_10345 or cno:NT01CX_1846

2. (R)-S-Lactoylglutathione methylglyoxal-lyase (isomerizing), EC 4.4.1.5
   (R)-S-Lactoylglutathione <-> 2-Oxopropanal + GSH  (cytosol)
   Genes: cdf:CD630_11340 or efc:EFAU004_01644 or gfe:Gferi_04810 or pdc:CDIF630_03933 or pdu:PDUR_27595

3. D-Lactate Dehydrogenase, EC 1.1.1.28
   NAD + D-Lactate <-> NADH + Pyruvate + H+  (cytosol)
   Genes: cdf:CD630_03940

4. 'malic' enzyme, EC 1.1.1.38, 1.1.1.39
   L-Malate + NAD <-> NADH + CO2 + Pyruvate  (cytosol)
   Genes: pdc:CDIF630_01141

5. ATP:pyruvate, water phosphotransferase, EC 2.7.9.2
   H2O + ATP + Pyruvate -> Phosphate + AMP + Phosphoenolpyruvate + 3 H+  (cytosol)
   Genes: bsu:BSU35190

6. NTP:pyruvate O2-phosphotransferase, EC 2.7.1.40
   NTP + Pyruvate <-> NDP + Phosphoenolpyruvate + H+  (cytosol)
   Genes: cdc:CD196_3170

7. Pyruvate Formate Lyase, EC 2.3.1.54
   CoA + Pyruvate <-> Acetyl-CoA + Formate  (cytosol)
   Genes: cdf:CD630_07590 or pca:Pcar_1397 or cazo:G3A45_10220 or dhy:DESAM_21113

8. Ppdk, EC 2.7.9.1
   ATP + Phosphate + Pyruvate -> PPi + AMP + Phosphoenolpyruvate + 2 H+  (cytosol)
   Genes: cdc:CD196_2254

9. Lactate Racemase, EC 5.1.2.1
   L-Lactate <-> D-Lactate  (cytosol)
   Genes: cdf:CD630_11700

Genes: haxi:HAALTHF_35130n, hals:D7D81_11320, asul:DFR86_10350, amal:I607_02915, roc:HF520_14930, ckl:CKL_3322, paej:H70737_11670, cdf:CD630_27420, mhaz:BHR79_00365, dpi:BN4_11624, sdp:NCTC12225_02604, aaq:AOC05_04190, cck:Ccar_10345, cno:NT01CX_1846, cdf:CD630_11340, efc:EFAU004_01644, gfe:Gferi_04810, pdc:CDIF630_03933, pdu:PDUR_27595, pdc:CDIF630_01141, bsu:BSU35190, cdc:CD196_3170, cdf:CD630_07590, pca:Pcar_1397, cazo:G3A45_10220, dhy:DESAM_21113, cdf:CD630_03940, cdc:CD196_2254, cdf:CD630_11700